SRR9206279.asm1 (Gibbons-Lab/2021_microbiome_course_data): Phenylalanine, tyrosine and tryptophan biosynthesis
Organism: an organism or community that the file does not name
3 reactions and 4 genes.
The model file names no subsystems; reactions are grouped by the subsystem or pathway that their identifiers have in BiGG, VMH, KEGG or MetaCyc, so a group may be only a fragment of its pathway.

1. Anthranilate synthase 2 (ANS2), EC 4.1.3.27
   Chorismate + Ammonium => Anthranilate + H2O + H+ + Pyruvate  (cytosol)
   Genes: k141_5_76 or k141_5_77 or (k141_5_76 and k141_5_77)

2. L-Arogenate hydro-lyase (AROH), EC 4.2.1.51, 4.2.1.91
   L-Arogenate => CO2 + H2O + L-Phenylalanine  (cytosol)
   Genes: k141_1_27

3. Quinate dehydrogenase  NADP (QUIDHy)
   NADP+ + Quinate <=> 3-Dehydroquinate + H+ + NADPH  (cytosol)
   Genes: k141_42_614

Genes: k141_5_76, k141_5_77, k141_1_27, k141_42_614